Membrane Lipid Metabolism in an organism or community that the file does not name
Subsystem of iECs_1301_b (domvie/RobustQ), a genome-scale metabolic model of an organism or community that the file does not name. It holds 52 reactions and 14 genes.

1. acyl-CoA dehydrogenase (butanoyl-CoA), EC 1.3.3.6, 1.3.8.1, 1.3.8.7
   Butanoyl-CoA + FAD ⇌ Crotonoyl-CoA + FADH2  (cytoplasm)
   Genes: ECs0248

2. 3-hydroxyacyl-CoA dehydratase (3-hydroxybutanoyl-CoA), EC 4.2.1.150, 4.2.1.17, 4.2.1.55
   (S)-3-Hydroxybutanoyl-CoA ⇌ Crotonoyl-CoA + H2O  (cytoplasm)
   Genes: ECs4774 or ECs3224

3. acyl-CoA dehydrogenase (hexanoyl-CoA), EC 1.3.99.3
   Hexanoyl-CoA (n-C6:0CoA) + FAD ⇌ trans-Hex-2-enoyl-CoA + FADH2  (cytoplasm)
   Genes: ECs0248

4. 3-hydroxyacyl-CoA dehydratase (3-hydroxyhexanoyl-CoA), EC 4.2.1.17, 4.2.1.74
   (S)-3-Hydroxyhexanoyl-CoA ⇌ trans-Hex-2-enoyl-CoA + H2O  (cytoplasm)
   Genes: ECs4774 or ECs3224

5. acyl-CoA dehydrogenase (octanoyl-CoA), EC 1.3.3.6, 1.3.8.7, 1.3.8.8
   Octanoyl-CoA (n-C8:0CoA) + FAD ⇌ FADH2 + trans-Oct-2-enoyl-CoA  (cytoplasm)
   Genes: ECs0248

6. 3-hydroxyacyl-CoA dehydratase (3-hydroxyoctanoyl-CoA), EC 4.2.1.17, 4.2.1.74
   (S)-3-Hydroxyoctanoyl-CoA ⇌ trans-Oct-2-enoyl-CoA + H2O  (cytoplasm)
   Genes: ECs4774 or ECs3224

7. acyl-CoA dehydrogenase (decanoyl-CoA), EC 1.3.99.3
   Decanoyl-CoA (n-C10:0CoA) + FAD ⇌ FADH2 + trans-Dec-2-enoyl-CoA  (cytoplasm)
   Genes: ECs0248

8. 3-hydroxyacyl-CoA dehydratase (3-hydroxydecanoyl-CoA), EC 4.2.1.17, 4.2.1.74
   (S)-3-Hydroxydecanoyl-CoA ⇌ trans-Dec-2-enoyl-CoA + H2O  (cytoplasm)
   Genes: ECs4774 or ECs3224

9. acyl-CoA dehydrogenase (dodecanoyl-CoA), EC 1.3.3.6, 1.3.8.7, 1.3.8.8
   Dodecanoyl-CoA (n-C12:0CoA) + FAD ⇌ trans-Dodec-2-enoyl-CoA + FADH2  (cytoplasm)
   Genes: ECs0248

10. 3-hydroxyacyl-CoA dehydratase (3-hydroxydodecanoyl-CoA), EC 4.2.1.17, 4.2.1.74
   (S)-3-Hydroxydodecanoyl-CoA ⇌ trans-Dodec-2-enoyl-CoA + H2O  (cytoplasm)
   Genes: ECs4774 or ECs3224

11. acyl-CoA dehydrogenase (tetradecanoyl-CoA), EC 1.3.3.6, 1.3.8.7, 1.3.8.8
   Tetradecanoyl-CoA (n-C14:0CoA) + FAD ⇌ FADH2 + trans-Tetradec-2-enoyl-CoA  (cytoplasm)
   Genes: ECs0248

12. 3-cis-2-trans-enoyl-CoA isomerase, EC 5.3.3.8
   Tetradecenoyl-CoA (n-C14:1CoA) ⇌ trans-Tetradec-2-enoyl-CoA  (cytoplasm)
   Genes: ECs4774

13. 3-hydroxyacyl-CoA dehydratase (3-hydroxytetradecanoyl-CoA), EC 4.2.1.17, 4.2.1.74
   (S)-3-Hydroxytetradecanoyl-CoA ⇌ H2O + trans-Tetradec-2-enoyl-CoA  (cytoplasm)
   Genes: ECs4774 or ECs3224

14. acyl-CoA dehydrogenase (octadecanoyl-CoA)
   Stearoyl-CoA (n-C18:0CoA) + FAD ⇌ FADH2 + trans-Octadec-2-enoyl-CoA  (cytoplasm)
   Genes: ECs0248

15. 3-cis-2-trans-enoyl-CoA isomerase, EC 5.3.3.8
   Octadecenoyl-CoA (n-C18:1CoA) ⇌ trans-Octadec-2-enoyl-CoA  (cytoplasm)
   Genes: ECs4774

16. 3-hydroxyacyl-CoA dehydratase (3-hydroxyoctadecanoyl-CoA), EC 4.2.1.134, 4.2.1.17
   H2O + trans-Octadec-2-enoyl-CoA ⇌ (S)-3-Hydroxyoctadecanoyl-CoA  (cytoplasm)
   Genes: ECs4774 or ECs3224

17. 3-hydroxyacyl-CoA dehydrogenase (3-oxooctadecanoyl-CoA), peroxisomal, EC 1.1.1.35
   3-Oxooctadecanoyl-CoA + H+ + NADH ⇌ NAD+ + (S)-3-Hydroxyoctadecanoyl-CoA  (cytoplasm)
   Genes: ECs4774 or ECs3224

18. 3 hydroxyacyl CoA dehydrogenase 3 oxooctadecanoyl CoA, EC 1.1.1.35
   NAD+ + (S)-3-Hydroxyoctadecanoyl-CoA → 3-Oxooctadecanoyl-CoA + H+ + NADH  (cytoplasm)
   Genes: ECs4774 or ECs3224

19. acetyl-CoA acyltransferase (hexadecanoyl-CoA), (r)
   3-Oxooctadecanoyl-CoA + CoA ⇌ Acetyl-CoA + Palmitoyl-CoA (n-C16:0CoA)  (cytoplasm)
   Genes: ECs3225 or ECs4773

20. acetyl-CoA C-acetyltransferase, EC 2.3.1.9
   2 Acetyl-CoA ⇌ CoA + Acetoacetyl-CoA  (cytoplasm)
   Genes: ECs3225 or ECs4773

21. 3-hydroxyacyl-CoA dehydrogenase (acetoacetyl-CoA), EC 1.1.1.35
   Acetoacetyl-CoA + H+ + NADH ⇌ NAD+ + (S)-3-Hydroxybutanoyl-CoA  (cytoplasm)
   Genes: ECs4774 or ECs3224

22. 3 hydroxyacyl CoA dehydrogenase acetoacetyl CoA, EC 1.1.1.35
   NAD+ + (S)-3-Hydroxybutanoyl-CoA → Acetoacetyl-CoA + H+ + NADH  (cytoplasm)
   Genes: ECs4774 or ECs3224

23. acetyl-CoA C-acyltransferase (butanoyl-CoA) (r), EC 2.3.1.16, 2.3.1.9
   Butanoyl-CoA + Acetyl-CoA ⇌ CoA + 3-Oxohexanoyl-CoA  (cytoplasm)
   Genes: ECs3225 or ECs4773

24. 3-hydroxyacyl-CoA dehydrogenase (3-oxohexanoyl-CoA), EC 1.1.1.211, 1.1.1.35
   3-Oxohexanoyl-CoA + NADH + H+ ⇌ NAD+ + (S)-3-Hydroxyhexanoyl-CoA  (cytoplasm)
   Genes: ECs4774 or ECs3224

25. 3 hydroxyacyl CoA dehydrogenase 3 oxohexanoyl CoA, EC 1.1.1.211, 1.1.1.35
   NAD+ + (S)-3-Hydroxyhexanoyl-CoA → 3-Oxohexanoyl-CoA + H+ + NADH  (cytoplasm)
   Genes: ECs4774 or ECs3224

26. acetyl-CoA C-acyltransferase (hexanoyl-CoA) (r), EC 2.3.1.9
   Hexanoyl-CoA (n-C6:0CoA) + Acetyl-CoA ⇌ CoA + 3-Oxooctanoyl-CoA  (cytoplasm)
   Genes: ECs3225 or ECs4773

27. 3-hydroxyacyl-CoA dehydrogenase (3-oxooctanoyl-CoA), EC 1.1.1.211, 1.1.1.35
   3-Oxooctanoyl-CoA + H+ + NADH ⇌ NAD+ + (S)-3-Hydroxyoctanoyl-CoA  (cytoplasm)
   Genes: ECs4774 or ECs3224

28. 3 hydroxyacyl CoA dehydrogenase 3 oxooctanoyl CoA, EC 1.1.1.211, 1.1.1.35
   NAD+ + (S)-3-Hydroxyoctanoyl-CoA → 3-Oxooctanoyl-CoA + H+ + NADH  (cytoplasm)
   Genes: ECs3224 or ECs4774

29. acetyl-CoA C-acyltransferase (octanoyl-CoA) (r), EC 2.3.1.16, 2.3.1.9
   Octanoyl-CoA (n-C8:0CoA) + Acetyl-CoA ⇌ CoA + 3-Oxodecanoyl-CoA  (cytoplasm)
   Genes: ECs3225 or ECs4773

30. 3-hydroxyacyl-CoA dehydrogenase (3-oxodecanoyl-CoA), EC 1.1.1.211, 1.1.1.35
   3-Oxodecanoyl-CoA + H+ + NADH ⇌ NAD+ + (S)-3-Hydroxydecanoyl-CoA  (cytoplasm)
   Genes: ECs4774 or ECs3224

31. 3 hydroxyacyl CoA dehydrogenase 3 oxodecanoyl CoA, EC 1.1.1.211, 1.1.1.35
   NAD+ + (S)-3-Hydroxydecanoyl-CoA → 3-Oxodecanoyl-CoA + H+ + NADH  (cytoplasm)
   Genes: ECs4774 or ECs3224

32. acetyl-CoA C-acyltransferase (decanoyl-CoA) (r), EC 2.3.1.9
   Decanoyl-CoA (n-C10:0CoA) + Acetyl-CoA ⇌ 3-Oxododecanoyl-CoA + CoA  (cytoplasm)
   Genes: ECs3225 or ECs4773

33. 3-hydroxyacyl-CoA dehydrogenase (3-oxododecanoyl-CoA), EC 1.1.1.211, 1.1.1.35
   3-Oxododecanoyl-CoA + H+ + NADH ⇌ NAD+ + (S)-3-Hydroxydodecanoyl-CoA  (cytoplasm)
   Genes: ECs4774 or ECs3224

34. 3 hydroxyacyl CoA dehydrogenase 3 oxododecanoyl CoA, EC 1.1.1.211, 1.1.1.35
   NAD+ + (S)-3-Hydroxydodecanoyl-CoA → 3-Oxododecanoyl-CoA + H+ + NADH  (cytoplasm)
   Genes: ECs4774 or ECs3224

35. acetyl-CoA C-acyltransferase (dodecanoyl-CoA) (r), EC 2.3.1.16, 2.3.1.9
   Dodecanoyl-CoA (n-C12:0CoA) + Acetyl-CoA ⇌ CoA + 3-Oxotetradecanoyl-CoA  (cytoplasm)
   Genes: ECs3225 or ECs4773

36. 3-hydroxyacyl-CoA dehydrogenase (3-oxotetradecanoyl-CoA), EC 1.1.1.211, 1.1.1.35
   NADH + 3-Oxotetradecanoyl-CoA + H+ ⇌ NAD+ + (S)-3-Hydroxytetradecanoyl-CoA  (cytoplasm)
   Genes: ECs4774 or ECs3224

37. 3 hydroxyacyl CoA dehydrogenase 3 oxotetradecanoyl CoA, EC 1.1.1.211, 1.1.1.35
   NAD+ + (S)-3-Hydroxytetradecanoyl-CoA → 3-Oxotetradecanoyl-CoA + H+ + NADH  (cytoplasm)
   Genes: ECs4774 or ECs3224

38. acetyl-CoA C-acyltransferase (tetradecanoyl-CoA) (r), EC 2.3.1.155, 2.3.1.16, 2.3.1.9
   Tetradecanoyl-CoA (n-C14:0CoA) + Acetyl-CoA ⇌ CoA + 3-Oxohexadecanoyl-CoA  (cytoplasm)
   Genes: ECs3225 or ECs4773

39. 3-hydroxyacyl-CoA dehydrogenase (3-oxohexadecanoyl-CoA), EC 1.1.1.211, 1.1.1.35
   3-Oxohexadecanoyl-CoA + H+ + NADH ⇌ NAD+ + (S)-3-Hydroxyhexadecanoyl-CoA  (cytoplasm)
   Genes: ECs4774 or ECs3224

40. 3-hydroxyacyl-CoA dehydratase (3-hydroxyhexadecanoyl-CoA), EC 4.2.1.17, 4.2.1.74
   (S)-3-Hydroxyhexadecanoyl-CoA ⇌ trans-Hexadec-2-enoyl-CoA + H2O  (cytoplasm)
   Genes: ECs4774 or ECs3224

41. acyl-CoA dehydrogenase (hexadecanoyl-CoA), EC 1.3.3.6, 1.3.8.7, 1.3.8.8
   Palmitoyl-CoA (n-C16:0CoA) + FAD ⇌ FADH2 + trans-Hexadec-2-enoyl-CoA  (cytoplasm)
   Genes: ECs0248

42. 3-cis-2-trans-enoyl-CoA isomerase, EC 5.3.3.8
   Hexadecenoyl-CoA (n-C16:1CoA) ⇌ trans-Hexadec-2-enoyl-CoA  (cytoplasm)
   Genes: ECs4774

43. 3 hydroxyacyl CoA dehydrogenase 3 oxohexadecanoyl CoA, EC 1.1.1.211, 1.1.1.35
   NAD+ + (S)-3-Hydroxyhexadecanoyl-CoA → 3-Oxohexadecanoyl-CoA + H+ + NADH  (cytoplasm)
   Genes: ECs4774 or ECs3224

44. acetyl-CoA carboxylase, EC 6.4.1.2
   Bicarbonate + Acetyl-CoA + ATP → Malonyl-CoA + Phosphate + H+ + ADP  (cytoplasm)
   Genes: ECs0187 and ECs3200 and ECs4127 and ECs4128

45. Malonyl-CoA-ACP transacylase, EC 2.3.1.-, 2.3.1.0, 2.3.1.39
   acyl carrier protein + Malonyl-CoA ⇌ Malonyl-[acyl-carrier protein] + CoA  (cytoplasm)
   Genes: ECs1472 and ECs1470

46. beta-ketoacyl-ACP synthase, EC 2.3.1.-, 2.3.1.179, 2.3.1.180
   Acetyl-ACP + H+ + Malonyl-[acyl-carrier protein] → Acetoacetyl-ACP + acyl carrier protein + CO2  (cytoplasm)
   Genes: ECs3207 or ECs1473

47. Acetyl-CoA ACP transacylase, EC 2.3.1.-, 2.3.1.179, 2.3.1.180
   acyl carrier protein + Acetyl-CoA ⇌ Acetyl-ACP + CoA  (cytoplasm)
   Genes: ECs1472 and ECs1469

48. beta-ketoacyl-ACP synthase (2), EC 2.3.1.180
   Acetyl-CoA + H+ + Malonyl-[acyl-carrier protein] → Acetoacetyl-ACP + CoA + CO2  (cytoplasm)
   Genes: ECs1469

49. Malonyl-ACP decarboxylase, EC 2.3.1, 4.1.1.87
   Malonyl-[acyl-carrier protein] + H+ → Acetyl-ACP + CO2  (cytoplasm)
   Genes: ECs3207

50. Octadecenoyl coa cis trans isomerization
   Octadecenoyl-CoA (n-C18:1CoA) → trans-Octadec-2-enoyl-CoA  (cytoplasm)
   Genes: ECs4774

51. hexadecenoyl coa cis trans isomerization
   Hexadecenoyl-CoA (n-C16:1CoA) → trans-Hexadec-2-enoyl-CoA  (cytoplasm)
   Genes: ECs4774

52. tetradecenoyl coa cis trans isomerization
   Tetradecenoyl-CoA (n-C14:1CoA) → trans-Tetradec-2-enoyl-CoA  (cytoplasm)
   Genes: ECs4774